B_clarus (behzadk/ParaGEM): Pyruvate metabolism
Organism: an organism or community that the file does not name
6 reactions and 10 genes.
The model file names no subsystems; reactions are grouped by the subsystem or pathway that their identifiers have in BiGG, VMH, KEGG or MetaCyc, so a group may be only a fragment of its pathway.

1. Acetate kinase, EC 2.7.2.15
   Acetate + ATP <=> Acetyl phosphate + ADP  (cytosol)
   Genes: EGF51882_1 or EGF53889_1

2. Phosphotransacetylase, EC 2.3.1.8
   Acetyl-CoA + Phosphate <=> Acetyl phosphate + Coenzyme A  (cytosol)
   Genes: EGF51096_1 or EGF51881_1

3. Aldose reductase (acetol)
   Acetol + H+ + Nicotinamide adenine dinucleotide phosphate - reduced => (S)-Propane-1,2-diol + Nicotinamide adenine dinucleotide phosphate  (cytosol)

4. D-lactate dehydrogenase, EC 1.1.1.28
   D-Lactate + Nicotinamide adenine dinucleotide <=> H+ + Nicotinamide adenine dinucleotide - reduced + Pyruvate  (cytosol)
   Genes: EGF53092_1

5. Pyruvate formate lyase, EC 2.3.1.54
   Coenzyme A + Pyruvate => Acetyl-CoA + Formate  (cytosol)
   Genes: EGF54242_1 or (EGF54241_1 and EGF54242_1)

6. Oxaloacetate decarboxylase, EC 4.1.1.3
   H+ + Oxaloacetate => CO2 + Pyruvate  (cytosol)
   Genes: EGF52962_1 or (EGF52961_1 and EGF53251_1)